TBepi4208Balanced (celawson87/reverseEcology): NAD and NADP cofactor biosynthesis global
Organism: an organism or community that the file does not name
3 reactions and 2 genes.

- NAD + TTP <=> NADP + dTDP in the cytoplasm. NAD kinase (dTTP) (EC 2.7.1.23), encoded by kb|g.236069.CDS.968.
- ATP + NAD <=> ADP + NADP in the cytoplasm. ATP:NAD+ 2'-phosphotransferase (EC 2.7.1.23), encoded by kb|g.236069.CDS.968.
- ATP + H2O + L-Glutamine + Deamido-NAD => NAD + PPi + L-Glutamate + AMP in the cytoplasm. Deamido-NAD+:L-glutamine amido-ligase (AMP-forming) (EC 6.3.5.1), encoded by kb|g.236069.CDS.99.

Genes: kb|g.236069.CDS.968, kb|g.236069.CDS.99